Published model iRC1080: Cysteine metabolism;Sulfur metabolism
Organism: an organism that the file does not name
2 reactions and 1 gene.
The model file names no subsystems; reactions are grouped by the subsystem or pathway that their identifiers have in BiGG, VMH, KEGG or MetaCyc, so a group may be only a fragment of its pathway.

1. serine O-acetyltransferase, EC 2.3.1.30
   Acetyl-CoA + L-Serine → O-Acetyl-L-serine + CoA  (chloroplast)
   Genes: CRv4_Au5.s17.g7321.t1 [CRv4_Au5_DOT_s17_DOT_g7321_DOT_t1]

2. serine O-acetyltransferase, mitochondria, EC 2.3.1.30
   Acetyl-CoA + L-Serine → O-Acetyl-L-serine + CoA  (mitochondria)
   Genes: CRv4_Au5.s17.g7321.t1 [CRv4_Au5_DOT_s17_DOT_g7321_DOT_t1]